Sulfur metabolism - Burkholderia thailandensis H0587
KEGG pathway btz00920
Organism: Burkholderia thailandensis H0587 (Prokaryotes > Bacteria > Betaproteobacteria > Burkholderia)
Derived from the reference map by orthology, which does not show that the pathway is active here.
Class: Metabolism > Energy metabolism

Sulfur is an essential element for life and the metabolism of organic sulfur compounds plays an important role in the global sulfur cycle. Sulfur occurs in various oxidation states ranging from +6 in sulfate to -2 in sulfide (H2S). Sulfate reduction can occur in both an energy consuming assimilatory pathway and an energy producing dissimilatory pathway. The assimilatory pathway, which is found in a wide range of organisms, produces reduced sulfur compounds for the biosynthesis of S-containing amino acids and does not lead to direct excretion of sulfide. In the dissimilatory pathway, which is restricted to obligatory anaerobic bacterial and archaeal lineages, sulfate (or sulfur) is the terminal electron acceptor of the respiratory chain producing large quantities of inorganic sulfide. Both pathways start from the activation of sulfate by reaction with ATP to form adenylyl sulfate (APS). In the assimilatory pathway APS is converted to 3'-phosphoadenylyl sulfate (PAPS) and then reduced to sulfite, and sulfite is further reduced to sulfide by the assimilatory sulfite reductase. In the dissimilatory pathway APS is directly reduced to sulfite, and sulfite is further reduced to sulfide by the dissimilatory sulfite reductase. The capacity for oxidation of sulfur is quite widespread among bacteria and archaea, comprising phototrophs and chemolithoautotrophs. The SOX (sulfur-oxidation) system is a well-known sulfur oxidation pathway and is found in both photosynthetic and non-photosynthetic sulfur-oxidizing bacteria. Green sulfur bacteria and purple sulfur bacteria carry out anoxygenic photosynthesis with reduced sulfur compounds such as sulfide and elemental sulfur, as well as thiosulfate (in some species with the SOX system), as the electron donor for photoautotrophic growth. In some chemolithoautotrophic sulfur oxidizers (such as Thiobacillus denitrificans), it has been suggested that dissimilatory sulfur reduction enzymes operate in the reverse direction, forming a sulfur oxidation pathway from sulfite to APS and then to sulfate.

Assimilatory sulfate reduction, sulfate => H2S (module M00176, complete in this genome)
(1) Sulfate <=> Adenylyl sulfate. ATP + Sulfate <=> Diphosphate + Adenylyl sulfate (R00529, EC 2.7.7.4). Catalysed by sulfate adenylyltransferase subunit 1: cysN (BTL_2874); sulfate adenylyltransferase subunit 2: cysD (BTL_1653), cysD (BTL_2875).
(2) Adenylyl sulfate => 3'-Phosphoadenylyl sulfate. ATP + Adenylyl sulfate <=> ADP + 3'-Phosphoadenylyl sulfate (R00509, EC 2.7.1.25). Catalysed by adenylylsulfate kinase: cysC (BTL_1508), cysC (BTL_1637), cysC (BTL_5560).
(3) 3'-Phosphoadenylyl sulfate => Sulfite. Thioredoxin + 3'-Phosphoadenylyl sulfate <=> Thioredoxin disulfide + Sulfite + Adenosine 3',5'-bisphosphate (R02021, EC 1.8.4.8). Catalysed by phosphoadenosine phosphosulfate reductase: BTL_2876.
(4) Sulfite <=> Hydrogen sulfide. Hydrogen sulfide + 3 NADP+ + 3 H2O <=> Sulfite + 3 NADPH + 3 H+ (R00858, EC 1.8.1.2). Catalysed by sulfite reductase (NADPH) flavoprotein alpha-component: BTL_3689, BTL_3897; sulfite reductase (NADPH) hemoprotein beta-component: BTL_2878.

Dimethylsulfoniopropionate (DMSP) degradation, demethylation pathway, DMSP => methanethiol (module M00990, partly present)
(1) S,S-Dimethyl-beta-propiothetin => 3-(Methylthio)propanoate. Reaction R10333. No gene is listed for this step.
(2) 3-(Methylthio)propanoate => 3-(Methylthio)propanoyl-CoA. ATP + 3-(Methylthio)propanoate + CoA <=> AMP + Diphosphate + 3-(Methylthio)propanoyl-CoA (R10820, EC 6.2.1.44). Catalysed by 3-(methylthio)propionyl---CoA ligase: BTL_1819, BTL_4448.
(3) 3-(Methylthio)propanoyl-CoA => 3-(Methylthio)acryloyl-CoA. 3-(Methylthio)propanoyl-CoA + Acceptor <=> 3-(Methylthio)acryloyl-CoA + Reduced acceptor (R11130, EC 1.3.99.41). Catalysed by 3-(methylsulfanyl)propanoyl-CoA dehydrogenase: BTL_1348, BTL_3135.
(4) 3-(Methylthio)acryloyl-CoA => Methanethiol + Acetaldehyde. Reaction R10936. No gene is listed for this step.

Further reactions
L-Serine => O-Acetyl-L-serine. L-Serine + Acetyl-CoA <=> O-Acetyl-L-serine + CoA (R00586, EC 2.3.1.30). Catalysed by serine O-acetyltransferase: cysE (BTL_1621), BTL_5162.
Thiosulfate => Tetrathionate. 2 Thiosulfate + 2 Ferricytochrome c <=> Tetrathionate + 2 Ferrocytochrome c (R00029, EC 1.8.2.2). Catalysed by thiosulfate dehydrogenase: BTL_3445.
O-Succinyl-L-homoserine + Hydrogen sulfide => Succinate + L-Homocysteine. O-Succinyl-L-homoserine + Hydrogen sulfide <=> L-Homocysteine + Succinate (R01288, EC 2.5.1.-). Catalysed by O-succinylhomoserine sulfhydrylase: metZ (BTL_3479).
Hydrogen sulfide => Polysulfide. n Hydrogen sulfide + n Quinone <=> Polysulfide + n Hydroquinone (R10152, EC 1.8.5.4). Catalysed by sulfide:quinone oxidoreductase: BTL_1956, BTL_2270, sqr (BTL_5177).
Thiosulfate => Sulfite. Thiosulfate + Cyanide ion <=> Sulfite + Thiocyanate (R01931, EC 2.8.1.1). Catalysed by thiosulfate/3-mercaptopyruvate sulfurtransferase: BTL_3369.
L-Homoserine => O-Succinyl-L-homoserine. Succinyl-CoA + L-Homoserine <=> CoA + O-Succinyl-L-homoserine (R01777, EC 2.3.1.46). Catalysed by homoserine O-acetyltransferase/O-succinyltransferase: metX (BTL_217).
Taurine => Sulfite. Taurine + 2-Oxoglutarate + Oxygen <=> Sulfite + Aminoacetaldehyde + Succinate + CO2 (R05320, EC 1.14.11.17). Catalysed by taurine dioxygenase: tauD (BTL_3589).
Alkanesulfonate => Sulfite. Alkanesulfonate + Reduced FMN + Oxygen <=> Aldehyde + FMN + Sulfite + H2O (R07210, EC 1.14.14.5). Catalysed by FMN reductase: BTL_3760; alkanesulfonate monooxygenase: ssuD (BTL_2177).
Dimethyl sulfone => Methanesulfonic acid. Dimethyl sulfone + 2 Reduced FMN + 2 Oxygen <=> Methanesulfonic acid + Formaldehyde + 2 FMN + 2 H2O (R10203, EC 1.14.14.35). Catalysed by dimethylsulfone monooxygenase: sfnG (BTL_4557).
Methanesulfonic acid => Sulfite. Methanesulfonic acid + Reduced FMN + Oxygen <=> FMN + Sulfite + H2O + Formaldehyde (R10206, EC 1.14.14.34, 1.14.14.5). Catalysed by FMN reductase: BTL_3760; alkanesulfonate monooxygenase: ssuD.

Other genes on the map
BTL_33: sulfate ABC transporter, sulfate-binding family protein [K02048]
BTL_2157: sulfate ABC transporter, sulfate-binding family protein [K23163]
cysT (BTL_2156): sulfate ABC transporter, permease protein CysT [K02046]
cysW (BTL_2155): sulfate ABC transporter, permease protein CysW [K02047]
cysA (BTL_2154): sulfate ABC transporter, ATP-binding family protein [K02045; EC 7.3.2.3]
tauA (BTL_3590): taurine ABC transporter, periplasmic binding protein [K15551]
BTL_3592: binding--dependent transport system inner membrane component family protein [K15552]
BTL_3591: ABC transporter family protein [K10831; EC 7.6.2.7]
BTL_334: bacterial extracellular solute-binding s, 3 family protein [K15553]
BTL_4237: ABC transporter, substrate-binding , aliphatic sulfonates family protein [K15553]
BTL_2176: binding--dependent transport system inner membrane component family protein [K15554]
BTL_332: binding--dependent transport system inner membrane component family protein [K15554]
BTL_2175: ABC transporter family protein [K15555; EC 7.6.2.14]
BTL_333: ABC transporter family protein [K15555; EC 7.6.2.14]

Modules complete in this genome
Assimilatory sulfate reduction, sulfate => H2S (M00176)
